Pathway: Biosynthesis of nucleotide sugars - Streptantibioticus cattleyicolor NRRL 8057 = DSM 46488
KEGG pathway sct01250
Organism: Streptantibioticus cattleyicolor NRRL 8057 = DSM 46488 (Prokaryotes > Bacteria > Actinomycetota > Streptantibioticus)
Projected from a reference pathway through KEGG orthologs, so not all of it need apply to this organism.
Class: Pathway map

## UDP-MurNAc biosynthesis, Fru-6P => UDP-MurNAc (module M00995, complete in this genome)
Step 1: D-Fructose 6-phosphate => D-Glucosamine 6-phosphate. L-Glutamine + D-Fructose 6-phosphate <=> L-Glutamate + D-Glucosamine 6-phosphate (R00768, EC 2.6.1.16). Catalysed by glutamine---fructose-6-phosphate transaminase (isomerizing): glmS (SCAT_1859), glmS (SCAT_3631), SCAT_4095.
Step 2: D-Glucosamine 6-phosphate => alpha-D-Glucosamine 1-phosphate. alpha-D-Glucosamine 1-phosphate <=> D-Glucosamine 6-phosphate (R02060, EC 5.4.2.10). Catalysed by phosphoglucosamine mutase: glmM (SCAT_3627).
Step 3: alpha-D-Glucosamine 1-phosphate => N-Acetyl-alpha-D-glucosamine 1-phosphate. Acetyl-CoA + alpha-D-Glucosamine 1-phosphate <=> CoA + N-Acetyl-alpha-D-glucosamine 1-phosphate (R05332, EC 2.3.1.157). Catalysed by bifunctional UDP-N-acetylglucosamine pyrophosphorylase / glucosamine-1-phosphate N-acetyltransferase: gcaD (SCAT_2134).
Step 4: N-Acetyl-alpha-D-glucosamine 1-phosphate => UDP-N-acetyl-alpha-D-glucosamine. UTP + N-Acetyl-alpha-D-glucosamine 1-phosphate <=> Diphosphate + UDP-N-acetyl-alpha-D-glucosamine (R00416, EC 2.7.7.23). Catalysed by bifunctional UDP-N-acetylglucosamine pyrophosphorylase / glucosamine-1-phosphate N-acetyltransferase: gcaD.
Step 5: UDP-N-acetyl-alpha-D-glucosamine => UDP-N-acetyl-3-(1-carboxyvinyl)-D-glucosamine. Phosphoenolpyruvate + UDP-N-acetyl-alpha-D-glucosamine <=> UDP-N-acetyl-3-(1-carboxyvinyl)-D-glucosamine + Orthophosphate (R00660, EC 2.5.1.7). Catalysed by UDP-N-acetylglucosamine 1-carboxyvinyltransferase: murA (SCAT_1973), SCAT_4668.
Step 6: UDP-N-acetyl-3-(1-carboxyvinyl)-D-glucosamine => UDP-N-acetylmuramate. UDP-N-acetylmuramate + NAD+ <=> UDP-N-acetyl-3-(1-carboxyvinyl)-D-glucosamine + NADH + H+ (R03191, EC 1.3.1.98). Catalysed by UDP-N-acetylmuramate dehydrogenase: murB (SCAT_3555). Alternatively: UDP-N-acetylmuramate + NADP+ <=> UDP-N-acetyl-3-(1-carboxyvinyl)-D-glucosamine + NADPH + H+ (R03192, EC 1.3.1.98). Catalysed by UDP-N-acetylmuramate dehydrogenase: murB.

## GDP-Man biosynthesis, Fru-6P => GDP-Man (module M01000, complete in this genome)
Step 1: D-Fructose 6-phosphate <=> D-Mannose 6-phosphate. D-Mannose 6-phosphate <=> D-Fructose 6-phosphate (R00772, EC 5.3.1.8). Catalysed by mannose-6-phosphate isomerase: manA (SCAT_2033).
Step 2: D-Mannose 6-phosphate <=> D-Mannose 1-phosphate (R01818, EC 5.4.2.8). Catalysed by phosphomannomutase: manB (SCAT_2036), SCAT_3808; mannose-1-phosphate guanylyltransferase / phosphomannomutase: SCAT_0715, SCAT_5790.
Step 3: D-Mannose 1-phosphate => GDP-mannose. GTP + D-Mannose 1-phosphate <=> Diphosphate + GDP-mannose (R00885, EC 2.7.7.13). Catalysed by mannose-1-phosphate guanylyltransferase: SCAT_4242; mannose-1-phosphate guanylyltransferase / phosphomannomutase: SCAT_0715, SCAT_5790.

## UDP-Gal biosynthesis, Gal => UDP-Gal (module M00554, complete in this genome)
Step 1: alpha-D-Galactose => alpha-D-Galactose 1-phosphate. ATP + alpha-D-Galactose <=> ADP + alpha-D-Galactose 1-phosphate (R01092, EC 2.7.1.6). Catalysed by galactokinase: galK (SCAT_2141).
Step 2: alpha-D-Galactose 1-phosphate => UDP-alpha-D-galactose. UDP-glucose + alpha-D-Galactose 1-phosphate <=> D-Glucose 1-phosphate + UDP-alpha-D-galactose (R00955, EC 2.7.7.12). Catalysed by UDPglucose--hexose-1-phosphate uridylyltransferase: galT (SCAT_2143).

## ADP-LDmanHep biosynthesis, sedoheptulose-7P => ADP-LDmanHep (module M00064, partly present)
Step 1: Sedoheptulose 7-phosphate <=> D-glycero-beta-D-manno-Heptose 7-phosphate (R05645, EC 5.3.1.28). Catalysed by D-sedoheptulose 7-phosphate isomerase: gmhA (SCAT_5145).
Step 2: D-glycero-beta-D-manno-Heptose 7-phosphate => D-glycero-beta-D-manno-Heptose 1,7-bisphosphate. ATP + D-glycero-beta-D-manno-Heptose 7-phosphate <=> ADP + D-glycero-beta-D-manno-Heptose 1,7-bisphosphate (R05646, EC 2.7.1.167). Catalysed by D-beta-D-heptose 7-phosphate kinase / D-beta-D-heptose 1-phosphate adenosyltransferase: hldE (SCAT_5146).
Step 3: D-glycero-beta-D-manno-Heptose 1,7-bisphosphate => D-glycero-beta-D-manno-Heptose 1-phosphate. D-glycero-beta-D-manno-Heptose 1,7-bisphosphate + H2O <=> D-glycero-beta-D-manno-Heptose 1-phosphate + Orthophosphate (R05647, EC 3.1.3.82). Catalysed by D-glycero-D-manno-heptose 1,7-bisphosphate phosphatase: SCAT_5142.
Step 4: D-glycero-beta-D-manno-Heptose 1-phosphate => ADP-D-glycero-beta-D-manno-heptose. ATP + D-glycero-beta-D-manno-Heptose 1-phosphate <=> Diphosphate + ADP-D-glycero-beta-D-manno-heptose (R05644, EC 2.7.7.70). Catalysed by D-beta-D-heptose 7-phosphate kinase / D-beta-D-heptose 1-phosphate adenosyltransferase: hldE.
Step 5: ADP-D-glycero-beta-D-manno-heptose => ADP-L-glycero-beta-D-manno-heptose. Reaction R05176. No gene is listed for this step.

## UDP-Glc biosynthesis, Glc => UDP-Glc (module M00549, partly present)
Step 1: alpha-D-Glucose => alpha-D-Glucose 6-phosphate. ATP + alpha-D-Glucose <=> ADP + alpha-D-Glucose 6-phosphate (R01786, EC 2.7.1.2). Catalysed by glucokinase: SCAT_0810, glkA (SCAT_1254), SCAT_2456, glkA (SCAT_4805), SCAT_p1409. Alternatively: Polyphosphate + alpha-D-Glucose <=> Polyphosphate + alpha-D-Glucose 6-phosphate (R02189, EC 2.7.1.63). Catalysed by polyphosphate glucokinase: ppgK (SCAT_3920).
Step 2: alpha-D-Glucose 6-phosphate => D-Glucose 1-phosphate. Reaction R00959. No gene is listed for this step.
Step 3: D-Glucose 1-phosphate => UDP-glucose. UTP + D-Glucose 1-phosphate <=> Diphosphate + UDP-glucose (R00289, EC 2.7.7.9). Catalysed by UTP--glucose-1-phosphate uridylyltransferase: yngB (SCAT_2195), gtaB (SCAT_5796).

## GDP-DDmanHep biosynthesis, sedoheptulose-7P => GDP-DDmanHep (module M01028, partly present)
Step 1: Sedoheptulose 7-phosphate <=> D-glycero-alpha-D-manno-Heptose 7-phosphate (R09769, EC 5.3.1.28). Catalysed by D-sedoheptulose 7-phosphate isomerase: gmhA.
Step 2: D-glycero-alpha-D-manno-Heptose 7-phosphate => D-glycero-alpha-D-manno-Heptose 1,7-bisphosphate. Reaction R09770. No gene is listed for this step.
Step 3: D-glycero-alpha-D-manno-Heptose 1,7-bisphosphate => D-glycero-alpha-D-manno-Heptose 1-phosphate. D-glycero-alpha-D-manno-Heptose 1,7-bisphosphate + H2O <=> D-glycero-alpha-D-manno-Heptose 1-phosphate + Orthophosphate (R09771, EC 3.1.3.83). Catalysed by D-glycero-D-manno-heptose 1,7-bisphosphate phosphatase: SCAT_5142.
Step 4: D-glycero-alpha-D-manno-Heptose 1-phosphate => GDP-D-glycero-alpha-D-manno-heptose. Reaction R09772. No gene is listed for this step.

## Further reactions
  N-Acetyl-D-mannosamine 6-phosphate => N-Acetylneuraminate 9-phosphate. N-Acetylneuraminate 9-phosphate + Orthophosphate <=> N-Acetyl-D-mannosamine 6-phosphate + Phosphoenolpyruvate + H2O (R04435, EC 2.5.1.56). Catalysed by N-acetylneuraminate synthase: SCAT_3775.
  dTDP-glucose => dTDP-4-oxo-6-deoxy-D-glucose. dTDP-glucose <=> dTDP-4-oxo-6-deoxy-D-glucose + H2O (R06513, EC 4.2.1.46). Catalysed by dTDP-glucose 4,6-dehydratase: strE (SCAT_2478), SCAT_5138.
  UDP-N-acetyl-alpha-D-glucosamine => UDP-N-acetyl-2-amino-2-deoxy-D-glucuronate. UDP-N-acetyl-alpha-D-glucosamine + 2 NAD+ + H2O <=> UDP-N-acetyl-2-amino-2-deoxy-D-glucuronate + 2 NADH + 2 H+ (R00421, EC 1.1.1.136). Catalysed by UDP-N-acetyl-D-glucosamine dehydrogenase: SCAT_3666, SCAT_p1467.
  N-Acetyl-D-mannosamine => N-Acetylneuraminate. N-Acetylneuraminate + Orthophosphate <=> N-Acetyl-D-mannosamine + Phosphoenolpyruvate + H2O (R01804, EC 2.5.1.56). Catalysed by N-acetylneuraminate synthase: SCAT_3775.
  UDP-glucose => UDP-glucuronate. UDP-glucose + H2O + 2 NAD+ <=> UDP-glucuronate + 2 NADH + 2 H+ (R00286, EC 1.1.1.22). Catalysed by UDPglucose 6-dehydrogenase: rkpK (SCAT_2067).
  UDP-N-acetyl-alpha-D-glucosamine <=> UDP-N-acetyl-D-mannosamine (R00420, EC 5.1.3.14). Catalysed by UDP-N-acetylglucosamine 2-epimerase (non-hydrolysing): epsC (SCAT_5803).
  UDP-glucose <=> UDP-alpha-D-galactose (R00291, EC 5.1.3.2). Catalysed by UDP-glucose 4-epimerase: galE (SCAT_2142), SCAT_3417, exoB (SCAT_4236).
  alpha-D-Glucose 6-phosphate <=> D-Fructose 6-phosphate (R13199, EC 5.3.1.9). Catalysed by glucose-6-phosphate isomerase: pgi (SCAT_2330).
  D-Fructose => D-Fructose 6-phosphate. ATP + D-Fructose <=> ADP + D-Fructose 6-phosphate (R00760, EC 2.7.1.4). Catalysed by fructokinase: SCAT_2582, SCAT_p1190.

## Modules complete in this genome
  UDP-Gal biosynthesis, Gal => UDP-Gal (M00554)
  UDP-GlcNAc biosynthesis, prokaryotes, Fru-6P => UDP-GlcNAc (M00909)
  UDP-MurNAc biosynthesis, Fru-6P => UDP-MurNAc (M00995)
  GDP-Man biosynthesis, Fru-6P => GDP-Man (M01000)
